One subsystem of Oscillatoria-nigro-viridis (paromita98/RECONSTRUCTION-OF-GENOME-SCALE-METABOLIC-MODEL), a genome-scale metabolic model of an organism or community that the file does not name: 3 reactions and 4 genes.

1. succinyl-CoA:3-hydroxy-3-methylglutarate CoA-transferase, EC 2.8.3.13
   Succinyl-CoA + Meglutol ⇌ Succinate + HMG-CoA  (cytosol)

2. 5-Aminopentanoate:2-oxoglutarate aminotransferase, EC 2.6.1.48
   2-Oxoglutarate + 5-Aminopentanoate ⇌ L-Glutamate + 5-Oxopentanoate  (cytosol)
   Genes: NC_019729_1_7350231_7349026

3. glutarate-semialdehyde:NAD+ oxidoreductase, EC 1.2.1.20
   H2O + NAD + 5-Oxopentanoate ⇌ 2 H+ + NADH + Glutarate  (cytosol)
   Genes: NC_019729_1_153372_151996 or NC_019729_1_3263747_3262245 or NC_019729_1_976207_977715

Subsystem: L-lysine degradation IV